One subsystem of AGORA2 Acinetobacter baumannii WC A 694, a genome-scale metabolic model of Acinetobacter baumannii WC A 694, version 2.01: 9 reactions and 8 genes.

- Fe2+ + Protoporphyrin → 2 H+ + Protoheme in the cytosol. Ferrochelatase, Cytosol, encoded by ACINWCA694_RS22880.
- Farnesyl diphosphate + H2O + Protoheme → Heme O + Diphosphate in the cytosol. Heme O synthase (EC 2.5.1.-), encoded by ACINWCA694_RS13910.
- L-Glutamate 1-semialdehyde ⇌ 5-Amino-4-oxopentanoate in the cytosol. glutamate-1-semialdehyde aminotransferase (EC 5.4.3.8), encoded by ACINWCA694_RS21655.
- 2 5-Amino-4-oxopentanoate → 2 H2O + H+ + Porphobilinogen in the cytosol. Porphobilinogen Synthase (EC 4.2.1.24), encoded by ACINWCA694_RS17345.
- H2O + 4 Porphobilinogen → Hydroxymethylbilane + 4 Ammonium in the cytosol. Hydroxymethylbilane Synthase (EC 2.5.1.61, 4.3.1.8), encoded by ACINWCA694_RS05010.
- Hydroxymethylbilane → H2O + Uroporphyrinogen III in the cytosol. Uroporphyrinogen-Iii Synthase (EC 4.2.1.75), encoded by ACINWCA694_RS05005.
- 4 H+ + Uroporphyrinogen III → 4 CO2 + Coproporphyrinogen III in the cytosol. Uroporphyrinogen Decarboxylase (Uroporphyrinogen Iii) (EC 4.1.1.37), encoded by ACINWCA694_RS14945.
- Coproporphyrinogen III + 2 H+ + O2 → 2 CO2 + 2 H2O + Protoporphyrinogen IX in the cytosol. Coproporphyrinogen Oxidase (O2 Required) (EC 1.3.3.3), encoded by ACINWCA694_RS10990.
- UroporphyrinogenI + 4 H+ → 4 CO2 + Coproporphyrinogen I in the cytosol. uroporphyrinogen decarboxylase (uroporphyrinogen I) (EC 4.1.1.37), encoded by ACINWCA694_RS14945.

Subsystem: Heme synthesis